Exchange and demand reactions in an organism or community that the file does not name
Subsystem of 23973 (SBRG/Pseudomonas_putida_GEMs), a genome-scale metabolic model of an organism or community that the file does not name. It holds 431 reactions.

Boundary reactions, cytosol, leaves the system: C100 Medium chain length aliphatic Polyhydroxyalkanote; C100 Medium chain length phenyl Polyhydroxyalkanoate; C101 Medium chain length aliphatic Polyhydroxyalkanote; C120 Medium chain length Polyhydroxyalkanoate; C121 Medium chain length Polylydroxyalkanoate; C121d5 Medium chain length Polyhydroxyalkanoate; C140 Medium chain length Polylydroxyalkanoate; C141 Medium chain length Polyhydroxyalkanoate; C141 Medium chain length Polyhydroxyalkanoate cis 5; C142 Medium chain length Polyhydroxyalkanoate; C40 Medium chain length aliphatic Polyhydroxyalcanoate; C40 Medium chain length acetylthio Polyhydroxyalkanoate; C40 Medium chain length phenyl Polyhydroxyalkanoate; C50 Medium chain length aliphatic Polyhydroxyalkanoate; C50 Medium chaing length phenyl Polyhydroxyalkanoate; C60 Medium chain length aliphatic Polyhydroxyalkanoate; C60 Medium chain length acetylthio Polyhydroxyalkanoate; C60 Medium chaing length phenyl Polyhydroxyalkanoate; C70 Medium chain length aliphatic Polyhydroxyalkanoate; C70 Medium chain length phenyl Polyhydroxyalkanoate; C80 Medium chain length aliphatic Polyhydroxyalkanoate; C80 Medium chain length phenyl Polyhydroxyalkanoate; C90 Medium chain length aliphatic Polyhydroxyalkanoate; C90 Medium chain length phenyl Polyhydroxyalkanoate; N-acetylmuramate 6-phosphate; Polyphosphate 50; N-Acetyl-D-glucosamine; 1,2-Dioxopropanoic acid; Tripeptide derivated from pqq biosynthesis.
Boundary reactions, extracellular space, leaves the system: 1,2-Diacyl-sn-glycerol (dihexadecanoyl, n-C16:0); 1,2-Diacyl-sn-glycerol (dioctadecanoyl, n-C18:0); 1 3 Diaminopropane; 1,5-Diaminopentane; 1 Acyl sn glycerol hexadecanoate; 1 Acyl sn glycerol octadecanoate; 1 Acyl sn glycerol nC181d9; 1 Acyl sn glycerol nC182d9d12; 2,5-diketo-D-gluconate; Meso-2,6-Diaminoheptanedioate; 2-Aminoethylphosphonate; 2-Dehydro-3-deoxy-D-gluconate; 2-Dehydro-D-gluconate; N 2 methyl 3 5 dinitrophenyl 4 methyl 3 5 dinitroaniline; 3,4-Dihydroxybenzoate; 3,4-Dihydroxy-trans-cinnamate; 3,4-Dihydroxy-L-phenylalanine; N N bis 3 5 dinitrotolyl amine; 3 Hydroxy 4 acetylthiobutanoic acid; 3-Methylbutanoic acid; 3-Oxoadipate; Cis 4 Hydroxy D proline; 5-Methylcytosine; 6 acetylthiohexanoic acid; 6-Hydroxynicotinate; D-Methionine; L-alanine-L-glutamate; N-Carbamoylputrescine; 3 Hydroxy 4Z decenic acid; 3 Hydroxy 4 acetylthiobutanoic acid; 3 Hydroxy 6acetylthiohexanoic acid; 3 hydroxy cis myristol 7 en; 3 hydroxydecanoic acid; 3 Hydroxydodecanoic 5 en acid; 3 Hydroxydodecanoic 6 en acid; 3 Hydroxydodecanoic acid; 3 Hydroxyhexadecanoic acid; 3 hydroxyheptanoic acid; 3 hydroxyhexanoic acid; 3 hydroxynonanoic acid; 3 hydroxyoctanoic acid; 3 Hydroxyphenylbutanoic acid; 3 Hydroxy 10 phenyldecanoic acid; 3 Hydroxy 7 phenylheptanoic acid; 3 Hydroxy 6 phenylhexanoic acid; 3 Hydroxy 9 phenylnonanoic acid; 3 Hydroxy 8 phenyloctanoic acid; 3 Hydroxy 5 phenylpentanoic acic; 3 Hydroxypentanoic acid; 3 hydroxy 5Z 8Z tetradecedienic acid; 3 hydroxy 5Z tetradecenic acid; 3 Hydroxytetradecanoic acid; Trans 4 Hydroxycinnamate; Acetaldehyde; Cis-Aconitate; O-Acetyl-L-serine; Adenine; Adenosylcobalamin; Silver; Agmatine; Beta-Alanine; D-Alanyl-D-alanine; L alaninylhistidine; L alaninylleucine; L alaninylthreonine; L alaninyltryptophan; Alginate 1 units of acetylated D mannuronate and 4 units ofL guluronate; Alginate 2 units of acetylated D mannuronate and 3 units ofL guluronate; Alginate 3 units of acetylated D mannuronate and 2 units ofL guluronate; Alginate 4 units of acetylated D mannuronate and one unit ofL guluronate; Alginate 5 units of D mannuronate completelly acetylated; Allantoin; Ampicillin; Aerobactin minus Fe3; Aerobactin; D-Arginine; D Asparagine; Arsenite; Arsenate; Beta alanylL alanine; Beta alanyl beta alanine; Beta alanylL glycine; Beta alanylL leucine; Biliverdin cytosol; R R 2 3 Butanediol; Biotin; Butanesulfonate; Benzoate; L-Carnosine; Catechol; Cobinamide; Cob(I)alamin; Cadmium; Cellulose (n=4 repeating units); Cys Gly; Choline; Choline sulfate; Chorismate; Trans-Cinnamate; Chloramphenicol; Carboxymycobactin T (R=8 carbon, final carbon is carboxyl group); Carbon monoxide; Coniferol; Creatine cytosol; Chromite; Chromate; Creatinine; Cytosine; Cu+; Hydrogen cyanide; D-Cysteine; L-Cysteine; 1 2 Diacyl sn glycerol nC181d9; 1 2 Diacyl sn glycerol nC182d9d12; Dodecanoate (n-C12:0); 1 4 Diguanidinobutane; Dimmer of D mannuronate; N,N-Dimethylglycine; Dimethyl sulfone; Dopamine; L Ectoine; Enterochelin; Ethanesulfonate; Ethanol; Formaldehyde; Iron(III) chelated carboxymycobactin T (R=8 carbon, final carbon is carboxyl group); Iron (Fe3+); Fe(III)dicitrate; Iron III chelated mycobactin T; Ferrypyoverdine; Ferrypyoverdine P putida KT2440 specific; Ferrichrome; Ferrichrome minus Fe(III); Fe-enterobactin; Generic ferrioxamine-Fe-III; Ferroxamine minus Fe(3); Ferulate; Gallic acid; Glutarate; D-Glyceraldehyde; Glycine betaine; (R)-Glycerate; Glycol; L glycinylglutamine; L glycinylglutamate; Glycylglycine; L Glycinylmethionine; Glycylphenylalanine; L glycinylserine; Guanine.
Boundary reactions, extracellular space, leaves the system: Guanidinoacetate; Delta Guanidinovaleric acid; Hydrogen peroxide; Hydrogen sulfide; L-Homocysteine; Hexadecanoate (n-C16:0); Hexadecenoate (n-C16:1); Mercury charged 2; Homogentisate; L histidinylglycine; L histidinylhistidine; Heptanoate; Hypoxanthine; Isocitrate; Indole 3 acetate; Indole; Isethionic acid; D-Lactate; D Leucine; Leucylleucine; Linoleic acid (all cis C18:2) n-6; Lipopolysacharide LPS from P putida KT2440; D-Lysine; M-Xylene; D Mannuronate; Mycobactin T; Methanol; S-Methyl-L-methionine; Methanesulfonate; Nicotinate; Nitrite; Nitrate; Nitric oxide; Nonanoate; O methyltoluene; Oxaloacetate; Octadecanoate (n-C18:0); Octadecenoate (n-C18:1); Octanoate (n-C8:0); D-Ornithine; Orotate; 2-Oxoarginine; P-methyltoluene; Phenylacetic acid; Phenylacetaldehyde; Pb2; Phenylethyl alcohol; Pentanesulfonate; D-phenylalanine; 10 Phenyldecanoic acid; 7 Phenylheptanoic acid; 6 Phenylhexanoic acid; Protoheme; 9 Phenylnonanoic acid; 8 Phenyloctanoic acid; 5 phenylvaleric acid; Phenylpyruvate; (R)-Pantothenate; Diphosphate; Beta 1 4 glycosidic 1 beta D mannuronic 4L guluronic acid; Beta 1 4 glycosidic 2 beta D mannuronic 3L guluronic acid; Beta 1 4 glycosidic 3 beta D mannuronic 2L guluronic acid; Beta 1 4 glycosidic 4 beta D mannuronic 1L guluronic acid; Prealginate KT2440 beta 1 4 linked copolymers of bL guluronic acid 5 units; D-Proline; L-Prolinylglycine; Pentanoate; Petroselaidic acid; Pyridoxamine; Pyoverdine; Pyoverdine P putida specific; Antimonite; Siroheme; Shikimate; Sulfur dioxide; Sulfite; Spermidine; Sulfoacetate; Triacylglycerol hexadecanoate; Triacylglycerol octadecanoate; Triacylglycerol nC181d9; Triacylglycerol nC182d9d12; Taurine; Thiocyanate; Thymine; Trimmer of D mannuronate; 2 4 6 Trinitrotoluene; Toluene; L-Tryptophan; Thiosulfate; Tetradecanoate (n-C14:0); Tetradecenoate (n-C14:1); Tetracycline; D Tyrosine; L-Tyrosine; Uracil; Urea; Vaccenic acid; D Valine; Vanillin; Vanillate; Xanthine; 4 Hydroxypentanoate; 4 Oxopentanoate.
Boundary reactions, extracellular space, closed by default: 4-Aminobutanoate; 4-Hydroxybenzoate; Trans 4 Hydroxy L proline; 5-Aminopentanoate; 5-Oxoproline; Acetate; Acetoacetate; R Acetoin; Adenosine; 2-Oxoglutarate; D-Alanine; L-Alanine; L-Arginine; L-Asparagine; L-Aspartate; Beta Alaninamide; (R)-3-Hydroxybutanoate; Citrate; L-Carnitine; Decanoate (n-C10:0); Ethanolamine; Formate; D-Fructose; Fumarate; D-Galactarate; D-Galacturonate; D-Gluconate; D-Glucarate; D-Glucuronate; L-Glutamine; L-Glutamate; Glycine; Glycerol; Glycolate; L-Histidine; L-Homoserine; Hexanoate (n-C6:0); L-Isoleucine; Inosine; L-Lactate; L-Leucine; L-Lysine; D-Malate; L-Malate; D-Mannose; L-Methionine; Ornithine; Oxalate; Phenethylamine; L-Phenylalanine; Propionate (n-C3:0); L-Proline; Putrescine; Pyruvate; Quinate; D-Ribose; D-Serine; L-Serine; Succinate; L-Threonine; Uridine; L-Valine; 2_Oxobutanoate; D Fructose 6 phosphate; D Glucose 1 phosphate; D Glucose 6 phosphate; Glyoxylate; Maltose; Maltotriose; Thymidine; Trehalose; myo_Inositol; Lactose; Citraconate; Citramalate; D-Aspartate; 4-hydroxybutyrate; 2 Hydroxybutyrate; Pectin; Dextrin; L Sorbose; Meso Tartaric acid; Malonate; D-Tagatose; Tricarballylate; L-alanylglycine; Gly asp L; Gly glu L; (R)-Propane-1,2-diol; N-Acetyl-D-glucosamine; N-Acetyl-D-mannosamine; N-Acetylneuraminate; D-Allose; L-Arabinose; Butyrate (n-C4:0); Dihydroxyacetone; L-Fucose; D-Galactose; Galactitol; D-Glucosamine; Glycerol 3-phosphate; L-Lyxose; 1-O-methyl-Beta-D-glucuronate; D-Mannitol; D-Sorbitol; L-tartrate; Tyramine; acetamide; Cellobiose; Melibiose; Glycerol 2 phosphate; N AcetylL glutamate; Deoxyribose; Gly pro L.
Boundary reactions, extracellular space, both ways: Calcium; Chloride; CO2; Co2+; Copper; Fe2+; H2O; H+; Bicarbonate; Potassium; Magnesium; Manganese; Molybdate; Sodium; Ammonium; Nickel; Phosphate; Selenate; Sulfate; Tungstate; Zinc; N Acetylmethionine sulfoximine; N Acetylphosphinothricin; 2 Decanone; 3 Decanone; 4 Decanone; Methionine sulfoximine; 2 Nonanone; L Phosphinothricin; 2 Undecanone.
Boundary reactions, extracellular space, enters the system: D-Glucose; O2.
Boundary reactions, cytosol, both ways: Pre existent Polyhydroxyalkanoate granule.
Boundary reactions, cytosol, enters the system: Peptide pqqA from Pseudomonas putida MWTKPAYTDLRIGFEVTMYFANR.